Urea cycle in Escherichia coli O32 H37 str P4
Subsystem of AGORA2 Escherichia coli O32 H37 str P4, a genome-scale metabolic model of Escherichia coli O32 H37 str P4, version 2.01. It holds 7 reactions and 10 genes.

reaction | equation | compartment | EC | gene rule | PMID
N-acetylglutamate synthase | Acetyl-CoA + L-glutamate → N-acetyl-L-glutamate(2-) + CoA + H+ | cytosol | 2.3.1.1 | 1167694.3.2469_1.peg | -
Acetylornithine deacetylase, reversible | N(2)-acetyl-L-ornithine + H2O ⇌ Acetate + Ornithine | cytosol | 3.5.1.14, 3.5.1.16 | 1167694.3.1044_10.peg or 1167694.3.2605.peg or 1167694.3.2942.peg or 1167694.3.4221.peg | -
ornithine carbamoyltransferase | Carbamoyl phosphate + Ornithine ⇌ L-citrulline + H+ + phosphate | cytosol | 2.1.3.3 | 1167694.3.1506_21.peg | -
Ornithine Decarboxylase | H+ + Ornithine → CO2 + Putrescine | cytosol | 4.1.1.17 | UWO_RS01260 or UWO_RS06470 | -
Spermidine Synthase | S-Adenosylmethioninamine + Putrescine → 5-Methylthioadenosine + H+ + Spermidine | cytosol | 2.5.1.16 | UWO_RS09750 | -
N-acetyl-g-glutamyl-phosphate reductase | 2-acetamido-5-oxopentanoate + NADP+ + phosphate ⇌ N-acetyl-L-gamma-glutamyl phosphate(3-) + H+ + NADPH | cytosol | 1.2.1.38 | 1167694.3.3119.peg | -
L-Glutamate 5-Semialdehyde Dehydratase (Spontaneous) | L-Glutamate 5-semialdehyde → 1-Pyrroline-5-carboxylate + H2O + H+ | cytosol | - | - | -

Genes: 1167694.3.2469_1.peg, 1167694.3.1044_10.peg, 1167694.3.2605.peg, 1167694.3.2942.peg, 1167694.3.4221.peg, 1167694.3.3119.peg, 1167694.3.1506_21.peg, UWO_RS01260, UWO_RS06470, UWO_RS09750